One subsystem of AGORA2 Escherichia coli H736, a genome-scale metabolic model of Escherichia coli H736, version 2.01: 4 reactions and 5 genes.

1. 4 Hydroxybenzaldehyde NADP oxidoreductase
   4-Hydroxybenzaldehyde (iJN746) + H2O + NADP+ => 4-hydroxybenzoate + 2 H+ + NADPH  (cytosol)
   Genes: WP_000218469.1
   MetaNetX MNXR10055

2. 4 hydroxybenzoate carboxy lyase phenol forming
   4-hydroxybenzoate + H+ <=> CO2 + Phenol  (cytosol)
   Genes: ECHG_RS00605
   MetaNetX MNXR7063

3. 4-Nitrophenyl phosphate phosphohydrolase, EC 3.1.3.1, 3.1.3.2, 3.1.3.41
   4-nitrophenyl phosphate(2-) + H2O => H+ + phosphate + 4-Hydroxynitrobenzene, p-Nitrophenol  (cytosol)
   Genes: WP_000814403.1 or ECHG_RS19150
   MetaNetX MNXR6332

4. ATP:anthranilate N-adenylyltransferase
   anthranilate + ATP <=> N-Adenylylanthranilate + Diphosphate  (cytosol)
   Genes: ECHG_RS20375

Genes: WP_000218469.1, ECHG_RS00605, WP_000814403.1, ECHG_RS19150, ECHG_RS20375

Subsystem: Aminobenzoate degradation